Peptidoglycan biosynthesis in Acidaminococcus fermentans DSM 20731
Subsystem of Acidaminococcus fermentans DSM 20731 (complicatedZ/CGP), a genome-scale metabolic model of Acidaminococcus fermentans DSM 20731. It holds 6 reactions and 5 genes.
The model file names no subsystems; reactions are grouped by the subsystem or pathway that their identifiers have in BiGG, VMH, KEGG or MetaCyc, so a group may be only a fragment of its pathway.

reaction | equation | compartment | EC | gene rule | PMID
glutamine synthetase (uaagmda) | ATP + Ammonium + Undecaprenyl-diphospho-N-acetylmuramoyl-(N-acetylglucosamine)-L-ala-D-glu-meso-2,6-diaminopimeloyl-D-ala-D-ala => ADP + proton + hydrogenphosphate + Undecaprenyl-diphospho-N-acetylmuramoyl-(N-acetylglucosamine)-L-alanyl-D-glutaminyl-meso-2,6-diaminopimeloyl-D-alanyl-D-alanine | cytosol | 6.3.1.2 | DJ41_RS15170 | -
N-acetylmuramoyl-L-alanine amidase | N-Acetyl-D-muramoyl-L-alanine + Water => N-Acetyl-D-muramoate + L-alanine | cytosol | 3.5.1.28 | 411901.7.peg.2396 | -
UDP-N-acetylmuramoyl-L-alanyl-D-glutamyl-L-lysine:alanyl-D-alanine | D-Alanyl-D-alanine + ATP + UDP-N-acetylmuramoyl-L-alanyl-gamma-D-glutamyl-L-lysine => ADP + proton + hydrogenphosphate + UDP-N-acetylmuramoyl-L-alanyl-gamma-D-glutamyl-L-lysyl-D-alanyl-D-alanine | cytosol | - | BQ2674_RS01885 | -
UDP-N-acetylmuramoyl-L-alanyl-D-glutamyl-L-lysine:alanyl-D-alanine | ADP + proton + hydrogenphosphate + UDP-N-acetylmuramoyl-L-alanyl-gamma-D-glutamyl-L-lysyl-D-alanyl-D-alanine => D-Alanyl-D-alanine + ATP + UDP-N-acetylmuramoyl-L-alanyl-gamma-D-glutamyl-L-lysine | cytosol | - | BQ2674_RS01885 | -
UDP-N-acetylmuramoyl-L-alanyl-D-glutamate:L-lysine ligase | ATP + L-lysine + UDP-N-acetylmuramoyl-L-alanyl-D-glutamate => ADP + proton + hydrogenphosphate + UDP-N-acetylmuramoyl-L-alanyl-alpha-D-glutamyl-L-lysine | cytosol | - | WP_004638412.1 or HMPREF0015_RS06135 | -
UDP-N-acetylmuramoyl-L-alanyl-D-glutamate:L-lysine ligase | ADP + proton + hydrogenphosphate + UDP-N-acetylmuramoyl-L-alanyl-alpha-D-glutamyl-L-lysine => ATP + L-lysine + UDP-N-acetylmuramoyl-L-alanyl-D-glutamate | cytosol | - | WP_004638412.1 or HMPREF0015_RS06135 | -